Recon1_RPMI1640_FVA (opencobra/cobratoolbox): Glutamate metabolism
Organism: Homo sapiens
12 reactions and 15 genes.

1. L-alanine transaminase (ALATA_L), EC 2.6.1.2
   2-Oxoglutarate + ala-L <-> glu-L + Pyruvate  (cytosol)
   Genes: (GPT) or (GPT2)

2. Glutamine synthetase (GLNS), EC 6.3.1.2
   ATP C10H12N5O13P3 + glu-L + Ammonium -> ADP C10H12N5O10P2 + gln-L + H+ + Phosphate  (cytosol)
   Genes: (GLUL) or (LGSN)

3. Glutamate Decarboxylase (GLUDC), EC 4.1.1.15
   glu-L + H+ -> 4-Aminobutanoate + CO2  (cytosol)
   Genes: (GAD1) or (GAD2) or (GAD1)

4. Carbamoyl-phosphate synthase (ammonia) (mitochondria (CBPSam), EC 6.3.4.16, 6.3.5.5
   2 ATP C10H12N5O13P3 + Bicarbonate + Ammonium -> 2 ADP C10H12N5O10P2 + Carbamoyl phosphate + 2 H+ + Phosphate  (mitochondrion)
   Genes: (CPS1) or (CPS1)

5. Glutaminase (mitochondrial) (GLUNm), EC 1.4.1.13, 1.4.7.1, 3.5.1.2
   gln-L + H2O -> glu-L + Ammonium  (mitochondrion)
   Genes: (GLS) or (GLS2) or (GLS2)

6. GLUDxm
   glu-L + H2O + NAD+ <-> 2-Oxoglutarate + H+ + NADH + Ammonium  (mitochondrion)
   Genes: (GLUD2) or (GLUD1)

7. 4-aminobutyrate transaminase, reversible (mitochondrial) (ABTArm), EC 2.6.1.19
   4-Aminobutanoate + 2-Oxoglutarate -> glu-L + Succinic semialdehyde  (mitochondrion)
   Genes: (ABAT) or (ABAT)

8. Glutamate dehydrogenase (NADP), mitochondrial (GLUDym), EC 1.4.1.13, 1.4.1.3, 1.4.1.4
   glu-L + H2O + NADP+ <-> 2-Oxoglutarate + H+ + NADPH + Ammonium  (mitochondrion)
   Genes: (GLUD2) or (GLUD1)

9. Succinate-semialdehyde:NAD+ oxidoreductase, mitochondria (SSALxm), EC 1.2.1.16, 1.2.1.24
   H2O + NAD+ + Succinic semialdehyde -> 2 H+ + NADH + Succinate  (mitochondrion)
   Genes: (ALDH5A1) or (ALDH5A1)

10. GTHO
   Oxidized glutathione + H+ + NADPH -> 2 Reduced glutathione + NADP+  (cytosol)
   Genes: GSR

11. Glutathione oxidoreductase (GTHOm), EC 1.8.1.7
   Oxidized glutathione + H+ + NADPH -> 2 Reduced glutathione + NADP+  (mitochondrion)
   Genes: GSR

12. 1 pyrroline 5 carboxylate dehydrogenase  mitochondrial (P5CDm), EC 1.2.1.88, 1.5.1.12
   1-Pyrroline-5-carboxylate + 2 H2O + NAD+ -> glu-L + H+ + NADH  (mitochondrion)
   Genes: (ALDH4A1) or (ALDH4A1)